AGORA2 Campylobacter coli RM2228: Pyrimidine synthesis
Organism: Campylobacter coli RM2228
12 reactions and 13 genes.

reaction | equation | compartment | EC | gene rule | PMID
CBPS: Carbamoyl-Phosphate Synthase (Glutamine-Hydrolysing) | 2 ATP + L-glutamine + H2O + Bicarbonate -> 2 ADP + Carbamoyl phosphate + L-glutamate + 2 H+ + phosphate | cytosol | 6.3.5.5 | 306254.7.1512_4.peg or 306254.7.854_1.peg | -
ASPCT: aspartate carbamoyltransferase | L-aspartate + Carbamoyl phosphate -> N-Carbamoyl-L-aspartate + H+ + phosphate | cytosol | 2.1.3.2 | 306254.7.699_5.peg | -
DHORTS: Dihydroorotase | (S)-dihydroorotate + H2O <-> N-Carbamoyl-L-aspartate + H+ | cytosol | 3.5.2.3 | 306254.7.826_6.peg | -
CTPS2: CTP Synthase (Glutamine) | ATP + L-glutamine + H2O + UTP -> ADP + CTP + L-glutamate + 2 H+ + phosphate | cytosol | 6.3.4.2 | 306254.7.1473_19.peg | -
DHORD2: dihydoorotic acid dehydrogenase (quinone8) | (S)-dihydroorotate + Ubiquinone-8 -> Orotate + Ubiquinol-8 | cytosol | 1.3.5.2 | 306254.7.136_7.peg | -
OROTPT: Orotidine-5-phosphate pyrophosphate phosphoribosyltransferase | Orotate + 5-Phospho-alpha-D-ribose 1-diphosphate -> Orotidine 5-phosphate + Diphosphate | cytosol | 2.4.2.10 | 306254.7.803_13.peg | -
OMPDC: Orotidine-5-Phosphate Decarboxylase | H+ + Orotidine 5-phosphate -> CO2 + UMP | cytosol | 4.1.1.23 | 306254.7.1028_14.peg | -
DHORD5: dihydroorotic acid (menaquinone-8) | (S)-dihydroorotate + Menaquinone 8 -> Menaquinol 8 + Orotate | cytosol | 1.3.5.2 | 306254.7.136_7.peg | -
URIK1: Uridine Kinase (ATP:Uridine) | ATP + Uridine -> ADP + H+ + UMP | cytosol | 2.7.1.213, 2.7.1.48 | WP_002787834.1 | -
URIK2: uridine kinase (GTP:Uridine) | GTP + Uridine -> GDP + H+ + UMP | cytosol | 2.7.1.48 | WP_002787834.1 | -
URIK3: uridine kinase (ITP:Uridine) | ITP(3-) + Uridine -> H+ + IDP(3-) + UMP | cytosol | 2.7.1.48 | WP_002787834.1 | -
YUMPS: yUMP synthetase | alpha-D-Ribose 5-phosphate + uracil <-> H2O + Pseudouridine 5-phosphate | cytosol | 4.2.1.70 | (CCO_RS00545 and CCO_RS03380) or unknown genes and CCO_RS01625 and WP_002779354.1) | -

Genes: 306254.7.699_5.peg, 306254.7.1512_4.peg, 306254.7.854_1.peg, 306254.7.1473_19.peg, 306254.7.136_7.peg, 306254.7.826_6.peg, 306254.7.1028_14.peg, 306254.7.803_13.peg, WP_002787834.1, CCO_RS00545, CCO_RS03380, CCO_RS01625, WP_002779354.1